Biosynthesis of ansamycins in Clostridium novyi (strain NT)
Subsystem of Path2Models BMID000000141252, a genome-scale metabolic model of Clostridium novyi (strain NT). It holds 1 reaction and 2 genes.
The model assigns no subsystems; reactions are grouped by the KEGG pathway of their KEGG reaction, so a group may be only a fragment of its pathway. Arrows are two-way because the pipeline did not curate directions.

- sedoheptulose 7-phosphate(2-) + 1-deoxy-1-imino-D-erythrose 4-phosphate <-> 3-amino-3-deoxy-D-fructose 6-phosphate + D-ribose 5-phosphate in the intracellular. sedoheptulose-7-phosphate:D-glyceraldehyde-3-phosphate glycolaldehydetransferase (EC 2.2.1.-, 2.2.1.1), encoded by NT01CX_RS01985 [NT01CX_1267] or NT01CX_RS01990 [NT01CX_1268].